L-methionine biosynthesis I in Glycine max
Subsystem of Glycine_max_SEED_model (dengxiao01/model_contorl), a genome-scale metabolic model of Glycine max. It holds 3 reactions and 6 genes.
The model file names no subsystems; reactions are grouped by the subsystem or pathway that their identifiers have in BiGG, VMH, KEGG or MetaCyc, so a group may be only a fragment of its pathway.

- Homocysteine + 5-Methyltetrahydropteroyltri-L-glutamate <=> L-Methionine + H4PteGlu3 in the cytosol_0. tetrahydropteroyltriglutamate methyltransferase (EC 2.1.1.14), encoded by Glyma.19G114500.1 or Glyma.17G188100.1 or Glyma.13G028400.1 or Glyma.20G055900.1 or Glyma.05G090100.1 or Glyma.17G184900.1.
- Homocysteine + 5-Methyltetrahydropteroyltri-L-glutamate <=> L-Methionine + H4PteGlu3 in the stroma_0. tetrahydropteroyltriglutamate methyltransferase d0 (EC 2.1.1.14), encoded by Glyma.19G114500.1 or Glyma.17G188100.1 or Glyma.13G028400.1 or Glyma.20G055900.1 or Glyma.05G090100.1 or Glyma.17G184900.1.
- Homocysteine + 5-Methyltetrahydropteroyltri-L-glutamate <=> L-Methionine + H4PteGlu3 in the peroxisome_0. tetrahydropteroyltriglutamate methyltransferase x0 (EC 2.1.1.14), encoded by Glyma.19G114500.1 or Glyma.17G188100.1 or Glyma.13G028400.1 or Glyma.20G055900.1 or Glyma.05G090100.1 or Glyma.17G184900.1.

Genes: Glyma.19G114500.1, Glyma.17G188100.1, Glyma.13G028400.1, Glyma.20G055900.1, Glyma.05G090100.1, Glyma.17G184900.1